Cardiolipin Biosynthesis CL(12:0/18:1(9Z)/18:1(9Z)/20:1(11Z)) (SMP0007153, PW008011)

Organism: Saccharomyces cerevisiae
Category: Metabolic

Summary:
The biosynthesis of cardiolipin (CL) begins in the endoplasmic reticulum. Glycerone phosphate interacts with an NADPH resulting in the release of NADP and glycerol 3-phosphate. Glycerol 3-phosphate reacts with glycerol-3-phosphate O-acyltransferase resulting in the release of 1-acyl-sn-glycerol 3-phosphate (lysophosphatidic acid or LysoPA). The resulting compound reacts with an acyl-CoA via lysophosphatidate acyltransferase, resulting in the release of a phosphatidic acid (PA or 1,2-diacyl-sn-glycerol 3-phosphate). Phosphatidic acid is transported to the mitochondrial outer membrane. Once in, it gets transported into the mitochondrial inner membrane. The phosphatidic acid reacts with cytidine triphosphate through a phosphatidate cytidyltransferase resulting in the release of a CDP-diacylglycerol (CDP-DG). The resulting compound reacts with a glycerol 3-phosphate through a CDP-diacylglycerol-glycerol-3-phosphate 3-phosphatidyltransferase resulting in the release of cytidine monophosphate and phosphatidylglycerophosphate (PGP). PGP reacts with phosphatidylglycerophosphatase GEP4 resulting in the release of phosphatidylglycerol (PG). PG reacts with a CDP-DG through a cardiolipin synthase resulting in the release of CL and cytidine monophosphate. Cardiolipin remodelling begins with the removal of an acyl chain to form 1-monolysocardiolipin (1-MLCL) via the lipase Cld1p. This is followed by the enzyme Taz1p transferring an acyl chain from a phospholipid (e.g. phosphatidylcholine) to reform cardiolipin.

Reactions and transport:
1. Hydrogen Ion + Glycerone phosphate + NADPH => NADP + Glycerol 3-phosphate
2. (2E)-Hexadecenoyl-CoA + Glycerol 3-phosphate => Coenzyme A + 1-palmitoylglycerol 3-phosphate; catalysed by Glycerol-3-phosphate O-acyltransferase (GPT2, SCT1)
3. Palmityl-CoA + 1-palmitoylglycerol 3-phosphate => Coenzyme A + PA(12:0/18:1(9Z)); catalysed by oleoyl-CoA: lysophosphatidate acyltransferase (LOA1, ALE1, TGL4, SLC1, TGL5)
4. Transport: PA(12:0/18:1(9Z)) [Endoplasmic Reticulum] => PA(12:0/18:1(9Z)) [Mitochondrial Outer Membrane]; transporter: ERMES COMPLEX (MMM1, MDM12, MDM10, MDM34)
5. Transport: PA(12:0/18:1(9Z)) [Mitochondrial Outer Membrane] => PA(12:0/18:1(9Z)) [Inner Membrane]; transporter: Ups1/Mdm35p heterodimer (UPS1, MDM35)
6. PA(12:0/18:1(9Z)) + Cytidine triphosphate + Hydrogen Ion => CDP-DG(12:0/18:1(9Z)) + Pyrophosphate; catalysed by Phosphatidate cytidylyltransferase (CDS1, TAM41); EC 2.7.7.41
7. CDP-DG(12:0/18:1(9Z)) + Glycerol 3-phosphate => Cytidine monophosphate + Hydrogen Ion + PGP(12:0/18:1(9Z)); catalysed by CDP-diacylglycerol--glycerol-3-phosphate 3-phosphatidyltransferase (PGS1); EC 2.7.8.5
8. Water + PGP(12:0/18:1(9Z)) => Phosphate + PG(12:0/18:1(9Z)); catalysed by Phosphatidylglycerophosphatase GEP4, mitochondrial (GEP4); EC 3.1.3.27
9. CDP-DG(18:1(9Z)/20:1(11Z)) + PG(12:0/18:1(9Z)) => Cytidine monophosphate + CL(12:0/18:1(9Z)/18:1(9Z)/20:1(11Z)) + Hydrogen Ion; catalysed by Cardiolipin synthase (CMP-forming) (CRD1); EC 2.7.8.41
10. CL(12:0/18:1(9Z)/18:1(9Z)/20:1(11Z)) => CL(12:0/18:1(9Z)/18:1(9Z)/20:1(11Z)) (the change is not specified)
11. CL(12:0/18:1(9Z)/18:1(9Z)/20:1(11Z)) => 1-MLCL(0:0/16:0/16:0/16:0); catalysed by lipase Cldp1 (CENPK1137D_3078)
12. 1-MLCL(0:0/16:0/16:0/16:0) => 2-MLCL(16:0/16:0/16:0/0:0)
13. 2-MLCL(16:0/16:0/16:0/0:0) => 2-MLCL(16:0/16:0/16:0/0:0) (the change is not specified)
14. 2-MLCL(16:0/16:0/16:0/0:0) => CL(12:0/18:1(9Z)/18:1(9Z)/20:1(11Z)); catalysed by transacylase Taz1p (CENPK1137D_1833)

Proteins:
Glycerol-3-phosphate O-acyltransferase 2 (GPT2, P36148); Glycerol-3-phosphate O-acyltransferase 1 (SCT1, P32784); acyl-CoA:lyso-phospholipid acyltransferase (ALE1, Q08548); Probable 1-acyl-sn-glycerol-3-phosphate acyltransferase (SLC1, P33333); Lipase 4 (TGL4, P36165); Lysophosphatidic acid:oleoyl-CoA acyltransferase 1 (LOA1, Q06508); Lipase 5 (TGL5, Q12043); CDP-diacylglycerol--glycerol-3-phosphate 3-phosphatidyltransferase (PGS1, P25578); Phosphatidate cytidylyltransferase, mitochondrial (TAM41, P53230); Phosphatidylglycerophosphatase GEP4, mitochondrial (GEP4, P38812); Protein UPS1, mitochondrial (UPS1, Q05776); Mitochondrial distribution and morphology protein 34 (MDM34, P53083); Phosphatidate cytidylyltransferase (CDS1, P38221); Mitochondrial distribution and morphology protein 35 (MDM35, O60200); Maintenance of mitochondrial morphology protein 1 (MMM1, P41800); Mitochondrial distribution and morphology protein 10 (MDM10, P18409); Mitochondrial distribution and morphology protein 12 (MDM12, Q92328); Cardiolipin synthase (CMP-forming) (CRD1, Q07560); lipase Cldp1 (CENPK1137D_3078, N1P9W4); transacylase Taz1p (CENPK1137D_1833, N1NWI7)

Metabolites:
(2E)-Hexadecenoyl-CoA; 1-MLCL(0:0/16:0/16:0/16:0); 1-palmitoylglycerol 3-phosphate; 2-MLCL(16:0/16:0/16:0/0:0); CDP-DG(12:0/18:1(9Z)); CDP-DG(18:1(9Z)/20:1(11Z)); CL(12:0/18:1(9Z)/18:1(9Z)/20:1(11Z)); Coenzyme A; Cytidine monophosphate; Cytidine triphosphate; Glycerol 3-phosphate; Glycerone phosphate; Hydrogen Ion; NADP; NADPH; PA(12:0/18:1(9Z)); PG(12:0/18:1(9Z)); PGP(12:0/18:1(9Z)); Palmityl-CoA; Phosphate; Pyrophosphate; Water